Glycerolipid metabolism in Yarrowia lipolytica
Subsystem of Genome-scale model of Yarrowia lipolytica W29 (yhong075-sketch/iyali26_gem), a genome-scale metabolic model of Yarrowia lipolytica. It holds 28 reactions and 37 genes.

- acyl-CoA + glycerol 3-phosphate → coenzyme A + 1-acyl-sn-glycerol 3-phosphate in the lipid particle. glycerol-3-phosphate/dihydroxyacetone phosphate acyltransferase (EC 2.3.1.15), encoded by YALI1_C00230g [YALI1C00230g].
- H2O + 1,2-diacylglycerol 3-diphosphate → H+_p+1 + phosphate + phosphatidate in the vacuolar membrane. DGPP phosphatase, encoded by YALI1_B19107g [YALI1B19107g].
- H2O + phosphatidate → phosphate + diglyceride in the vacuolar membrane. diacylglycerol pyrophosphate phosphatase (EC 3.1.3.4), encoded by YALI1_B19107g [YALI1B19107g].
- H2O + diglyceride → H+_p+1 + 1-monoglyceride + fatty acid in the mitochondria. DAG lipase, mitochondrion, encoded by YALI1_E37118g [YALI1E37118g].
- phosphatidate + H2O → phosphate + diglyceride in the endosomal membrane. diacylglycerol pyrophosphate phosphatase (EC 3.1.3.4), encoded by YALI1_D35593g [YALI1D35593g].
- phosphatidylcholine + diglyceride ⇌ triglyceride + 1-acylglycerophosphocholine in the endosomal membrane. PC diacylglycerol acyltransferase (EC 2.3.1.158), encoded by COBRAProtein908 [YALI1E20049g].
- acyl-CoA + diglyceride → coenzyme A + triglyceride in the endosomal membrane. diacylglycerol acyltransferase (EC 2.3.1.20), encoded by COBRAProtein927 [YALI1E38810g]. MetaNetX MNXR138213. Closed in the default model.
- H2O + phosphatidate → phosphate + diglyceride in the Golgi membrane. diacylglycerol pyrophosphate phosphatase (EC 3.1.3.4), encoded by YALI1_B19107g [YALI1B19107g]. Closed in the default model.
- H2O + tributyrin → butyrate + dibutyrin in the extracellular. extracellular tributyrin hydrolysis (EC 3.1.1.3), encoded by LIP2 [YALI1A21372g].
- H2O + dibutyrin → butyrate + monobutyrate in the extracellular. extracellular dibutyrin hydrolysis (EC 3.1.1.34), encoded by LIP2 [YALI1A21372g].
- H2O + monobutyrate → glycerol + butyrate in the extracellular. extracellular monobutyrate hydrolysis, encoded by COBRAProtein956 [YALI1D24333g] and COBRAProtein955 [YALI1B12489g].
- NADH + D-glyceraldehyde ⇌ NAD + glycerol in the cytoplasm. D-Glyceraldehyde:NAD+ oxidoreductase (EC 1.2.1.3), encoded by YALI1_B02194g [YALI1B02194g] or YALI1_C04093g [YALI1C04093g] or COBRAProtein147 [YALI1E00588g] or YALI1_F31215g [YALI1F31215g]. Rhea 30783, 30784; KEGG R01752; MetaNetX MNXR100310.
- NADP(+)_C21H28N7O17P3 + glycerol → H+_p+1 + NADPH + glycerone in the cytoplasm. glycerol dehydrogenase (NADP-dependent) (EC 1.1.1.156), encoded by YALI1_A21000g [YALI1A21000g] or COBRAProtein124 [YALI1A15863g] or YALI1_B09211g [YALI1B09211g] or YALI1_B28394g [YALI1B28394g] or YALI1_C12619g [YALI1C12619g] or YALI1_C18771g [YALI1C18771g] or YALI1_D05111g [YALI1D05111g] or YALI1_E22041g [YALI1E22041g] or YALI1_F10224g [YALI1F10224g] or COBRAProtein136 [YALI1F24773g]. Rhea 12753, 12754; KEGG R01039; MetaNetX MNXR100327.
- H+_p+1 + NADPH + D-glyceraldehyde → NADP(+)_C21H28N7O17P3 + glycerol in the cytoplasm. alcohol dehydrogenase (glycerol, NADP) (EC 1.2.1.3, 1.1.1.2, 1.1.1.21, 1.1.1.372, 1.1.1.72), encoded by YALI1_C353g [YALI1C353g] or YALI1_B20108g [YALI1B20108g] or YALI1_A21000g [YALI1A21000g] or COBRAProtein124 [YALI1A15863g] or YALI1_B09211g [YALI1B09211g] or YALI1_B28394g [YALI1B28394g] or YALI1_C12619g [YALI1C12619g] or YALI1_C18771g [YALI1C18771g] or YALI1_D05111g [YALI1D05111g] or YALI1_E22041g [YALI1E22041g] or YALI1_F10224g [YALI1F10224g] or COBRAProtein136 [YALI1F24773g] or YALI1_D09870g [YALI1D09870g]. Rhea 23592, 23593; KEGG R01041; MetaNetX MNXR95711.
- ATP + glycerol → ADP + glycerol 3-phosphate in the cytoplasm. glycerol kinase (EC 2.7.1.30), encoded by YALI1_F00654g [YALI1F00654g]. Rhea 21644, 21645; KEGG R00847; MetaNetX MNXR100348.
- ATP + glycerone → 2 H+_p+1 + ADP + dihydroxyacetone phosphate in the cytoplasm. dihydroxyacetone kinase (EC 2.7.1.29), encoded by YALI1_F12917g [YALI1F12917g] or YALI1_E24532g [YALI1E24532g]. Rhea 15773, 15774; KEGG R01011; MetaNetX MNXR97361.
- ATP + glycerone → H+_p+1 + ADP + Glyceron phosphate in the cytoplasm. ATP:glycerone phosphotransferase (EC 2.7.1.29), encoded by YALI1_F02508g [YALI1F02508g] or YALI1_F12917g [YALI1F12917g]. Rhea 15773, 15774; KEGG R01011; MetaNetX MNXR97361.
- H2O + NAD + D-glyceraldehyde → H+_p+1 + NADH + D-glycerate in the cytoplasm. D-Glyceraldehyde:NAD+ oxidoreductase (EC 1.2.1.3), encoded by YALI1_B02194g [YALI1B02194g] or YALI1_C04093g [YALI1C04093g] or COBRAProtein147 [YALI1E00588g] or YALI1_F31215g [YALI1F31215g]. Rhea 30783, 30784; KEGG R01752; MetaNetX MNXR100310.
- ATP + D-glycerate → ADP + 3-phosphoglycerate in the cytoplasm. ATP:(R)-glycerate 3-phosphotransferase (EC 2.7.1.31), encoded by COBRAProtein1011 [YALI1A03210g]. Rhea 23516, 23517; KEGG R01514; MetaNetX MNXR100328.
- H2O + phosphatidate → phosphate + 1,2-Diacyl-sn-glycerol in the cytoplasm. diacylglycerol pyrophosphate phosphatase, yeast-specific, encoded by YALI1_D35593g [YALI1D35593g]. MetaNetX MNXR144651.
- 0.27 palmitoyl-CoA + 0.05 stearoyl-CoA + 0.06 lauroyl-CoA + 0.1 myristoyl-CoA + 0.09 oleoyl-CoA + 0.24 linoleoyl-CoA + 0.01 1,2-Diacyl-sn-glycerol + 0.17 Hexadecenoyl-CoA + 0.02 Decanoyl-CoA → coenzyme A + 0.01 triglyceride in the cytoplasm. Triacyglycerol synthesis, encoded by COBRAProtein1026 [YALI1D10264g].
- triolein + 3 H2O → glycerol + 3 oleate in the extracellular. triolein hydrolysis, encoded by LIP2 [YALI1A21372g].
- H2O + triglyceride → H+_p+1 + fatty acid + diglyceride in the lipid particle. triacylglycerol lipase (EC 3.1.1.3, 3.1.1.-), encoded by YALI1_D21511g [YALI1D21511g] or YALI1_F13550g [YALI1F13550g]. MetaNetX MNXR136923.
- H2O + diglyceride → H+_p+1 + fatty acid + 1-monoglyceride in the lipid particle. DAG lipase, lipid particle (EC 3.1.1.-), encoded by COBRAProtein924 [YALI1D20257g].
- H2O + 1-monoglyceride → H+_p+1 + glycerol + fatty acid in the lipid particle. MAG lipase, encoded by YALI1_C20224g [YALI1C20224g].
- acyl-CoA + diglyceride ⇌ coenzyme A + triglyceride in the lipid particle. diacylglycerol acyltransferase (EC 2.3.1.20), encoded by COBRAProtein927 [YALI1E38810g]. MetaNetX MNXR138213.
- Acyl-coA + 1,2-Diacyl-sn-glycerol → coenzyme A + Triacylglycerol in the endoplasmic reticulum. acyl-CoA:1,2-diacyl-sn-glycerol O-acyltransferase (EC 2.3.1.20), encoded by COBRAProtein1026 [YALI1D10264g]. KEGG R02251; MetaNetX MNXR147588.
- H2O + Triacylglycerol → 1,2-Diacyl-sn-glycerol + Hexadecanoic acid in the endoplasmic reticulum. triacylglycerol acylhydrolase (EC 3.1.1.-, 3.1.1.3), encoded by YALI1_D21511g [YALI1D21511g] or COBRAProtein956 [YALI1D24333g] or YALI1_E37118g [YALI1E37118g] or YALI1_F13550g [YALI1F13550g] or COBRAProtein1041 [YALI1F09433g]. KEGG R01369; MetaNetX MNXR147279.